AGORA2 Enterococcus faecium VRE 84: Valine, leucine, and isoleucine metabolism
Organism: Enterococcus faecium VRE 84
7 reactions and 4 genes.

- H+ + Pyruvate + Thiamine diphosphate => CO2 + Hydroxy ethyl Thiamin diphosphate in the cytosol. pyruvatethiamin diphosphate acetaldehydetransferase (EC 2.2.1.6), encoded by SMG_RS13910 or (SMG_RS11040 and SMG_RS11045). MetaNetX MNXR73600.
- 2-Oxoglutarate + L-isoleucine <=> 3-methyl-2-oxopentanoate + L-glutamate in the cytosol. Isoleucine Transaminase (EC 2.6.1.42), encoded by 1157475.3.1586_18.peg. Rhea 24804; KEGG R02199; MetaNetX MNXR96228.
- 3-methyl-2-oxopentanoate + CoA + NAD+ => 2-methylbutanoyl-CoA(4-) + CO2 + NADH in the cytosol. 2-oxoisovalerate dehydrogenase (acylating; 3-methyl-2-oxopentanoate) (EC 1.2.1.25), no gene assigned. MetaNetX MNXR79602.
- 2-Oxoglutarate + L-leucine <=> 4-methyl-2-oxopentanoate + L-glutamate in the cytosol. Leucine Transaminase (EC 2.6.1.42, 2.6.1.6, 2.6.1.67), encoded by 1157475.3.1586_18.peg. Rhea 18324; KEGG R01090; MetaNetX MNXR96229.
- 4-methyl-2-oxopentanoate + CoA + NAD+ <=> CO2 + Isovaleryl-CoA + NADH in the cytosol. 2-oxoisovalerate dehydrogenase (acylating; 4-methyl-2-oxopentaoate) (EC 1.2.1.25), no gene assigned. MetaNetX MNXR3955.
- 2-Oxoglutarate + L-valine <=> 3-methyl-2-oxobutanoate + L-glutamate in the cytosol. Valine Transaminase (EC 2.6.1.42, 2.6.1.6), encoded by 1157475.3.1586_18.peg. KEGG R01214; MetaNetX MNXR96230.
- S-Acetyldihydrolipoamide + Thiamine diphosphate => Hydroxy ethyl Thiamin diphosphate + lipoamide in the cytosol. Lipoamide synthase (EC 1.2.4.1), encoded by SMG_RS11045 and SMG_RS11040. MetaNetX MNXR79609.